Xenobiotics metabolism in Campylobacter jejuni subsp jejuni LMG 23216
Subsystem of AGORA2 Campylobacter jejuni subsp jejuni LMG 23216, a genome-scale metabolic model of Campylobacter jejuni subsp jejuni LMG 23216, version 2.01. It holds 25 reactions and 18 genes.

1. alcophosphamide:NAD+ oxidoreductase
   Aldophosphamide + H+ + NADH <-> Alcophosphamide + NAD+  (cytosol)
   Genes: WP_002870604.1 or CJE100_RS02920 or CJE100_RS06290

2. 2-carboxybenzaldehyde dehydrogenase
   H2O + NAD+ + o-Formylbenzoic acid <-> 2 H+ + NADH + Phthalate  (cytosol)
   Genes: WP_002870587.1 or CJE100_RS06400

3. cyclohexane-1,2-dione acylhydrolase (decyclizing)
   6-Oxohexanoate + H+ <-> Cyclohexan-1,2-dione + H2O  (cytosol)
   Genes: WP_002871154.1

4. cis-3-Chloro-2-propene-1-ol:NAD+ oxidoreductase
   cis-3-Chloro-2-propene-1-ol + NAD+ <-> cis-3-Chloroallyl aldehyde + H+ + NADH  (cytosol)
   Genes: WP_002870604.1 or CJE100_RS06290 or CJE100_RS02920

5. citalopram aldehyde:oxygen oxidoreductase
   Citalopram aldehyde + H2O + O2 -> Citalopram propionic acid + Hydrogen peroxide + H+  (cytosol)
   Genes: WP_002871148.1

6. 5,6-dihydro-5-fluorouracil amidohydrolase
   5,6-Dihydro-5-fluorouracil + H2O <-> alpha-Fluoro-beta-ureidopropionic acid + H+  (cytosol)
   Genes: CJE100_RS05535

7. formaldehyde:NAD+ oxidoreductase (mycothiol-formylating)
   formaldehyde + Mycothiol + NAD+ <-> H+ + NADH + S-Formylmycothiol  (cytosol)
   Genes: WP_002870587.1 or CJE100_RS06400

8. ATP:5-fluorodeoxyuridine 5-phosphotransferase
   5-Fluorodeoxyuridine + ATP <-> 5-Fluorodeoxyuridine monophosphate + ADP  (cytosol)
   Genes: WP_002870601.1

9. 5-fluorouridine monophosphate:diphosphate phospho-alpha-D-ribosyl-transferase
   5-Fluorouracil + H+ + 5-Phospho-alpha-D-ribose 1-diphosphate <-> 5-Fluorouridine monophosphate + Diphosphate  (cytosol)
   Genes: WP_002870672.1 or CJE100_RS05855

10. ATP:guanidinoethyyl-methyl-phosphate phosphotransferase
   ATP + Guanidinoethyl methyl phosphate <-> ADP + H+ + N-Phosphoguanidinoethyl methyl phosphate  (cytosol)
   Genes: CJE100_RS01285

11. Trichloroethanol:NAD+ Oxidoreductase, EC 1.1.1.1
   Chloral Hydrate + H+ + NADH -> Trichloroethanol + H2O + NAD+  (cytosol)
   Genes: WP_002870604.1 or CJE100_RS06290 or CJE100_RS02920
   KEGG R07105

12. 4-Hydroxymethylsalicylaldehyde: NAD+ Oxidoreductase
   2-Hydroxy-4-hydroxymethyl-benzaldehyde + H2O + NAD+ <-> 4-Hydroxymethylsalicylate + 2 H+ + NADH  (cytosol)
   Genes: WP_002870587.1 or CJE100_RS06400

13. 1-Hydroxy-2-naphthaldehyde: NAD+ Oxidoreductase
   1-Hydroxy-2-naphthaldehyde + H2O + NAD+ <-> 1-Hydroxy-2-naphthoate + 2 H+ + NADH  (cytosol)
   Genes: WP_002870587.1 or CJE100_RS06400

14. 4-hydroxy-5-phenyltetrahydro-1,3-oxazin-2-one:NAD+ oxidoreductase
   4-Hydroxy-5-phenyltetrahydro-1,3-oxazin-2-one + NAD+ <-> 5-Phenyl-1,3-oxazinane-2,4-dione + H+ + NADH  (cytosol)
   Genes: CJE100_RS02920 or CJE100_RS06290 or WP_002870604.1

15. ATP:5-methyldeoxycytidine-5-phosphate phosphotransferase
   ATP + Deoxy-5-methylcytidylate <-> 5-Methyldeoxycytidine diphosphate + ADP  (cytosol)
   Genes: WP_002871033.1

16. 3-Methylsalicylaldehyde: NAD+ Oxidoreductase
   H2O + 2-Hydroxy-3-methylbenzaldehyde + NAD+ <-> 3-Methylsalicylate + 2 H+ + NADH  (cytosol)
   Genes: CJE100_RS06400 or WP_002870587.1

17. 1-Naphthaldehyde: NAD+ Oxidoreductase
   1-Naphthaldehyde + H2O + NAD+ <-> alpha-Naphthoic acid + 2 H+ + NADH  (cytosol)
   Genes: CJE100_RS06400 or WP_002870587.1

18. 2-Naphthaldehyde: NAD+ Oxidoreductase
   2-Naphthaldehyde + H2O + NAD+ <-> beta-Naphthoic acid + 2 H+ + NADH  (cytosol)
   Genes: WP_002870587.1 or CJE100_RS06400

19. Penicillin hydrolase
   H2O + Penicillin <-> H+ + Penicilloic acid  (cytosol)
   Genes: CJE100_RS05535

20. Pentanamide amidohydrolase
   H2O + Pentanamide <-> Valeric Acid + Ammonium  (cytosol)
   Genes: WP_002871137.1 or WP_002871135.1

21. Penicillin G Hydrolase
   H2O + Penicillin G -> Benzylpenicilloic acid + H+  (cytosol)
   Genes: CJE100_RS05535

22. 2-phenyl-1,3-propanediol monocarbamate:NAD+ oxidoreductase
   2-Phenyl-1,3-propanediol monocarbamate + NAD+ <-> 3-Carbamoyl-2-phenylpropionaldehyde + H+ + NADH  (cytosol)
   Genes: CJE100_RS06290 or CJE100_RS02920 or WP_002870604.1

23. trans-3-Chloro-2-propene-1-ol:NAD+ oxidoreductase
   NAD+ + trans-3-Chloro-2-propene-1-ol <-> H+ + NADH + trans-3-Chloroallyl aldehyde  (cytosol)
   Genes: CJE100_RS06290 or CJE100_RS02920 or WP_002870604.1

24. 6-thioinosine 5-monophosphate:NAD+ oxidoreductase
   6-Thioinosine 5-monophosphate + H2O + NAD+ <-> 6-Thioxanthine 5-monophosphate + H+ + NADH  (cytosol)
   Genes: WP_002870560.1

25. ATP:viomycin O-phosphotransferase
   ATP + Viomycin <-> ADP + H+ + O-Phosphoviomycin  (cytosol)
   Genes: WP_002870643.1 or CJE100_RS06055